Pseudomonas putida KT2440 (jmcamza/biotech-strains-gems): Alanine and Aspartate Metabolism
Organism: Pseudomonas putida KT2440
10 reactions and 20 genes.
The model file names no subsystems; reactions are grouped by the subsystem or pathway that their identifiers have in BiGG, VMH, KEGG or MetaCyc, so a group may be only a fragment of its pathway.

1. Alanine racemase (ALAR), EC 5.1.1.1
   L-Alanine <-> D-Alanine  (cytosol)
   Genes: NP_745855.1 or NP_747370.1

2. D-Amino acid dehydrogenase (DAAD), EC 1.4.99.1
   D-Alanine + FAD + H2O -> FADH2 + Ammonium + Pyruvate  (cytosol)
   Genes: NP_746427.1 or NP_746547.1 or NP_747371.1

3. L-alanine transaminase (ALATA_L), EC 2.6.1.2
   2-Oxoglutarate + L-Alanine <-> L-Glutamate + Pyruvate  (cytosol)
   Genes: NP_742978.1 or NP_744027.1 or NP_745681.1 or NP_746801.1

4. Aspartate transaminase (ASPTA), EC 2.6.1.1
   2-Oxoglutarate + L-Aspartate <-> L-Glutamate + Oxaloacetate  (cytosol)
   Genes: NP_743019.1 or NP_744358.1 or NP_745854.1 or NP_745916.1 or NP_746314.1 or NP_746801.1

5. Aspartate semialdehyde dehydrogenase  irreversible (ASADi), EC 1.2.1.11
   4-Phospho-L-aspartate + H+ + NADPH -> L-Aspartate 4-semialdehyde + NADP+ + Phosphate  (cytosol)
   Genes: NP_744140.1

6. L-asparaginase (ASNNpp), EC 3.5.1.38
   L-Asparagine + H2O -> L-Aspartate + Ammonium  (periplasm)
   Genes: NP_743320.1

7. L-asparaginase (ASNN), EC 3.5.1.38
   L-Asparagine + H2O -> L-Aspartate + Ammonium  (cytosol)
   Genes: NP_742660.1 or NP_743320.1

8. Asparagine synthase (glutamine-hydrolysing) (ASNS1), EC 6.3.5.4
   L-Aspartate + ATP + L-Glutamine + H2O -> AMP + L-Asparagine + L-Glutamate + H+ + Diphosphate  (cytosol)
   Genes: NP_743906.1

9. L-aspartate oxidase (ASPO1), EC 1.4.3.2
   L-Aspartate + H2O + O2 -> Hydrogen peroxide + Ammonium + Oxaloacetate  (cytosol)
   Genes: NP_743584.1

10. L-aspartase (ASPT), EC 4.3.1.1
   L-Aspartate -> Fumarate + Ammonium  (cytosol)
   Genes: NP_747439.1

Genes: NP_745855.1, NP_747370.1, NP_742978.1, NP_744027.1, NP_745681.1, NP_746801.1, NP_744140.1, NP_742660.1, NP_743320.1, NP_743906.1, NP_743584.1, NP_747439.1, NP_743019.1, NP_744358.1, NP_745854.1, NP_745916.1, NP_746314.1, NP_746427.1, NP_746547.1, NP_747371.1